Oxidative Phosphorylation in Sinorhizobium meliloti 1021
Subsystem of iHZ565 (MEWorkbench/biocomponents), a genome-scale metabolic model of Sinorhizobium meliloti 1021. It holds 7 reactions and 57 genes.

1. succinate dehydrogenase cytochrome b, EC 1.3.99.1
   FADH2 + Ubiquinone ⇌ FAD + Ubiquinol  (cytosol)
   Genes: (SMc02463) and (SMc02464) and (SMc02465) and (SMc02466)

2. Cytochrome oxidase (rhizobium), EC 1.9.3.1
   2 H+ [cytosol] + O2 [cytosol] + 2 Ubiquinol [cytosol] → 2 H+ [extra_organism] + 2 H2O [cytosol] + 2 Ubiquinone [cytosol]
   Genes: ((SMa1220) and (SMa1216) and (SMa1213) and (SMa1214)) or ((SMa0765) and (SMa0766) and (SMa0769) and (SMa0767)) or ((SMa0612) and (SMa0615) and (SMa0617) and (SMa0616))

3. Cytochrome c oxidase(cbb3-type), EC 1.9.3.1
   4 H+ [cytosol] + O2 [cytosol] + 2 Ubiquinol [cytosol] → 4 H+ [extra_organism] + 2 H2O [cytosol] + 2 Ubiquinone [cytosol]
   Genes: ((SMa1220) and (SMa1216) and (SMa1213) and (SMa1214)) or ((SMa0765) and (SMa0766) and (SMa0769) and (SMa0767)) or ((SMa0612) and (SMa0615) and (SMa0617) and (SMa0616))

4. ATP maintenance requirement, EC 3.6.1.15, 3.6.1.3, 3.6.1.5
   ATP + H2O → ADP + H+ + Phosphate  (cytosol)

5. inorganic diphosphatase, EC 3.6.1.1
   H2O + Diphosphate → H+ + 2 Phosphate  (cytosol)
   Genes: (SMc01780) or (SMc03239)

6. ATP synthase (two protons for one ATP), EC 3.6.3.14
   ADP [cytosol] + 2 H+ [extra_organism] + Phosphate [cytosol] → ATP [cytosol] + H+ [cytosol] + H2O [cytosol]
   Genes: ((SMc00868) or (SMc00869)) and (SMc00870) and (SMc00871) and (SMc02498) and (SMc02499) and (SMc02500) and (SMc02501) and (SMc02502)

7. NADH dehydrogenase, EC 1.6.5.3
   5 H+ [cytosol] + NADH [cytosol] + Ubiquinone [cytosol] → 4 H+ [extra_organism] + NAD+ [cytosol] + Ubiquinol [cytosol]
   Genes: ((SMa1516) and (SMa1519) and (SMa1523) and (SMa1525) and (SMa1526) and (SMa1529) and (SMa1531) and (SMa1532) and (SMa1533) and (SMa1535) and (SMa1536) and (SMa1544) and (SMa1545)) or ((SMc01912) and (SMc01913) and (SMc01914) and (SMc01915) and (SMc01917) and (SMc01918) and (SMc01919) and (SMc01920) and (SMc01921) and (SMc01922) and (SMc01923) and (SMc01924) and (SMc01925) and (SMc01926) and (SMc01927) and SMc03950 and SMc00410)